One subsystem of GCA_000012845.1 (dienerlab/2026_strain_course), a genome-scale metabolic model of an organism or community that the file does not name: 3 reactions and 1 gene.

1. ATP:D-fructose 6-phosphotransferase, EC 2.7.1.1, 2.7.1.2
   ATP + D-Fructose -> H+ + ADP + D-fructose-6-phosphate  (cytosol)
   Genes: CP000140_1_3626

2. ATP:D-fructose 6-phosphotransferase, EC 2.7.1.1, 2.7.1.2
   ATP + D-Fructose -> H+ + ADP + 6-O-phosphonato-beta-D-fructofuranose  (cytosol)
   Genes: CP000140_1_3626

3. ATP:D-fructose 6-phosphotransferase, EC 2.7.1.1, 2.7.1.2
   ATP + FRUCTOSE -> H+ + ADP + 6-O-phosphonato-beta-D-fructofuranose  (cytosol)
   Genes: CP000140_1_3626

Subsystem: sucrose degradation I (sucrose phosphotransferase)